Model specific in Yarrowia lipolytica
Subsystem of Genome-scale model of Yarrowia lipolytica W29 (yhong075-sketch/iyali26_gem), a genome-scale metabolic model of Yarrowia lipolytica. It holds 16 reactions.

- 5.6e-05 14-demethyllanosterol + 0.000125 ergosta-5,7,22,24(28)-tetraen-3beta-ol + 1.5e-05 zymosterol + 9.6e-05 episterol + 0.000114 fecosterol + 3.2e-05 lanosterol + 0.0056 ergosterol + 0.000417 complex sphingolipid + 0.001583 1-phosphatidyl-1D-myo-inositol + 0.000812 ergosterol ester + 0.000206 fatty acid + 0.00039 phosphatidyl-L-serine + 0.00288 phosphatidylcholine + 0.000697 phosphatidylethanolamine + 0.000781 triglyceride => lipid in the cytoplasm. lipid pseudoreaction, no gene assigned. Closed in the default model.
- 0.00180976 H2O + 8.179e-06 L-glutamate + 1.52593e-06 L-methionine + 1.55645e-06 AMP + 1.09562e-07 dAMP + 1.55645e-06 GMP + 1.52593e-06 CMP + 1.08952e-05 L-alanine + 8.179e-06 L-glutamine + 0.00180976 ATP + 2.04475e-06 UMP + 5.24921e-06 L-aspartate + 9.91857e-06 L-glycine + 7.14137e-07 trehalose + 4.15054e-06 L-arginine + 5.24921e-06 L-asparagine + 7.75174e-06 L-serine + 1.30925e-06 L-cysteine + 7.41604e-08 dCMP + 7.41604e-08 dGMP + 1.09562e-07 dTMP + 1.58392e-05 glycogen + 2.2889e-06 L-histidine + 5.24921e-06 L-isoleucine + 3.93691e-06 L-proline + 6.01218e-06 L-threonine + 8.54523e-07 L-tryptophan + 7.62967e-06 L-leucine + 7.29396e-06 L-lysine + 3.47913e-06 L-phenylalanine + 2.74668e-08 riboflavin + 6.10373e-07 sulphate + 2.94505e-06 L-tyrosine + 7.8433e-06 L-valine + 3.47913e-05 (1-3)-beta-D-glucan + 2.50558e-05 mannan + 3.05187e-05 lipid => 0.00179145 H+_p+1 + 0.00180976 phosphate + 0.00180976 ADP + 3.05187e-05 biomass in the cytoplasm. yeast 5 biomass pseudoreaction, no gene assigned.
- 1.1348 (1-6)-beta-D-glucan [endosome] + 59.276 H2O [cytoplasm] + 0.046 AMP [cytoplasm] + 0.0036 dAMP [cytoplasm] + 0.046 GMP [cytoplasm] + 0.0447 CMP [cytoplasm] + 59.276 ATP [cytoplasm] + 0.0599 UMP [cytoplasm] + 0.4588 Ala-tRNA(Ala) [cytoplasm] + 0.0234 trehalose [cytoplasm] + 0.1607 Arg-tRNA(Arg) [cytoplasm] + 0.1017 Asn-tRNA(Asn) [cytoplasm] + 0.2975 Asp-tRNA(Asp) [cytoplasm] + 0.0066 Cys-tRNA(Cys) [cytoplasm] + 0.0024 dCMP [cytoplasm] + 0.0024 dGMP [cytoplasm] + 0.0036 dTMP [cytoplasm] + 0.5185 glycogen [cytoplasm] + 0.1054 Gln-tRNA(Gln) [cytoplasm] + 0.3018 Glu-tRNA(Glu) [cytoplasm] + 0.2904 Gly-tRNA(Gly) [cytoplasm] + 0.0663 His-tRNA(His) [cytoplasm] + 0.1927 Ile-tRNA(Ile) [cytoplasm] + 0.2964 Leu-tRNA(Leu) [cytoplasm] + 0.2862 Lys-tRNA(Lys) [cytoplasm] + 0.0507 Met-tRNA(Met) [cytoplasm] + 0.1339 Phe-tRNA(Phe) [cytoplasm] + 0.1647 Pro-tRNA(Pro) [cytoplasm] + 0.00099 riboflavin [cytoplasm] + 0.1854 Ser-tRNA(Ser) [cytoplasm] + 0.02 sulphate [cytoplasm] + 0.1914 Thr-tRNA(Thr) [cytoplasm] + 0.0284 Trp-tRNA(Trp) [cytoplasm] + 0.102 Tyr-tRNA(Tyr) [cytoplasm] + 0.2646 Val-tRNA(Val) [cytoplasm] + 1.1348 (1-3)-beta-D-glucan [cytoplasm] + 0.8079 mannan [cytoplasm] + lipid [cytoplasm] => 59.305 H+_p+1 [cytoplasm] + 58.7 phosphate [cytoplasm] + 59.276 ADP [cytoplasm] + 0.4588 tRNA(Ala) [cytoplasm] + 0.1607 tRNA(Arg) [cytoplasm] + 0.1017 tRNA(Asn) [cytoplasm] + 0.2975 tRNA(Asp) [cytoplasm] + 0.0066 tRNA(Cys) [cytoplasm] + 0.1054 tRNA(Gln) [cytoplasm] + 0.3018 tRNA(Glu) [cytoplasm] + 0.2904 tRNA(Gly) [cytoplasm] + 0.0663 tRNA(His) [cytoplasm] + 0.1927 tRNA(Ile) [cytoplasm] + 0.2964 tRNA(Leu) [cytoplasm] + 0.2862 tRNA(Lys) [cytoplasm] + 0.0507 tRNA(Met) [cytoplasm] + 0.1339 tRNA(Phe) [cytoplasm] + 0.1647 tRNA(Pro) [cytoplasm] + 0.1854 tRNA(Ser) [cytoplasm] + 0.1914 tRNA(Thr) [cytoplasm] + 0.0284 tRNA(Trp) [cytoplasm] + 0.102 tRNA(Tyr) [cytoplasm] + 0.2646 tRNA(Val) [cytoplasm] + biomass [cytoplasm]. yeast 6 biomass pseudoreaction, no gene assigned. Closed in the default model.
- 0.316 L-glutamate + 0.148 L-methionine + 0.388 L-alanine + 0.316 L-glutamine + 0.259 L-aspartate + 0.283 L-glycine + 0.229 L-arginine + 0.259 L-asparagine + 0.269 L-serine + 0.047 L-cysteine + 0.148 L-histidine + 0.21 L-isoleucine + 0.225 L-proline + 0.292 L-threonine + 0.047 L-tryptophan + 0.421 L-leucine + 0.334 L-lysine + 0.229 L-phenylalanine + 0.148 L-tyrosine + 0.292 L-valine => protein in the cytoplasm. Amino acid composition, no gene assigned.
- 86.7881 H2O + 0.0757 AMP + 0.0383 dAMP + 0.093 GMP + 0.0578 CMP + 86.7881 ATP + 0.0623 UMP + 0.0032 trehalose + 0.4068 chitin + 0.0377 dCMP + 0.0377 dGMP + 0.0383 dTMP + 0.4415 (1-3)-beta-D-glucan + 0.1104 mannan + protein + lipids => 86.7881 H+_p+1 + 86.7881 phosphate + 86.7881 ADP + biomass in the cytoplasm. xBIOMASS, no gene assigned.
- ATP + H2O => phosphate + ADP in the cytoplasm. Non-growth associated maintenance (NGAM), no gene assigned.
- 0.472255 oleoyl-CoA + 0.002751 lauroyl-CoA + 0.001834 myristoyl-CoA + 0.17423 palmitoyl-CoA + 0.038514 stearoyl-CoA + 0.182483 linoleoyl-CoA + 0.078933 palmitoleoyl-CoA <=> 0.951 acyl-CoA in the endosomal membrane. Acyl-CoAs pool, no gene assigned.
- 0.002751 lauroyl-CoA + 0.001834 myristoyl-CoA + 0.17423 palmitoyl-CoA + 0.038514 stearoyl-CoA + 0.472255 oleoyl-CoA + 0.182483 linoleoyl-CoA + 0.078933 palmitoleoyl-CoA <=> 0.951 acyl-CoA in the lipid particle. Acyl-CoAs pool, no gene assigned.
- 0.472255 oleoyl-CoA + 0.002751 lauroyl-CoA + 0.001834 myristoyl-CoA + 0.17423 palmitoyl-CoA + 0.038514 stearoyl-CoA + 0.182483 linoleoyl-CoA + 0.078933 palmitoleoyl-CoA <=> 0.951 acyl-CoA in the mitochondrial membrane. Acyl-CoAs pool, no gene assigned.
- 0.003 laurate + 0.002 myristate + 0.19 palmitate + 0.042 stearate + 0.515 oleate + 0.199 linoleate <=> 0.951 fatty acid in the endosomal membrane. Fatty acids pool, no gene assigned.
- 0.515 oleate + 0.19 palmitate + 0.042 stearate + 0.003 laurate + 0.002 myristate + 0.199 linoleate <=> 0.951 fatty acid in the endosome. Fatty acids pool, no gene assigned.
- 0.003 laurate + 0.002 myristate + 0.19 palmitate + 0.042 stearate + 0.515 oleate + 0.199 linoleate <=> 0.951 fatty acid in the lipid particle. Fatty acids pool, no gene assigned.
- 21.176 ergosterol [cytoplasm] + 0.1 ergosteryl palmitoleate [lipid particle] + 0.305 ergosteryl oleate [lipid particle] + 1.967 phosphatidyl-L-serine [endosomal membrane] + 12.51 triglyceride [lipid particle] + 3.152 fatty acid [lipid particle] + 3.6 1-phosphatidyl-1D-myo-inositol [endosomal membrane] + 0.842 cardiolipin [mitochondrial membrane] + 10.101 phosphatidylethanolamine [lipid particle] + 14.24 phosphatidylcholine [lipid particle] + 3.399 phosphatidate [lipid particle] => 1000 lipids [cytoplasm]. Lipids pool, no gene assigned.
- 0.003 laurate + 0.002 myristate + 0.19 palmitate + 0.042 stearate + 0.515 oleate + 0.199 linoleate <=> 0.951 fatty acid in the mitochondria. Fatty acids pool, no gene assigned.
- 0.19 palmitate + 0.042 stearate + 0.003 laurate + 0.002 myristate + 0.515 oleate + 0.199 linoleate <=> 0.951 fatty acid in the mitochondrial membrane. Fatty acids pool, no gene assigned.
Boundary reactions, cytoplasm, leaves the system: biomass.